Path2Models BMID000000142247: Nicotinate and nicotinamide metabolism
Organism: Phaeobacter gallaeciensis (strain 2.10)
20 reactions and 16 genes.
The model assigns no subsystems; reactions are grouped by the KEGG pathway of their KEGG reaction, so a group may be only a fragment of its pathway. Arrows are two-way because the pipeline did not curate directions.

1. Maleate cis-trans-isomerase, EC 5.2.1.1
   fumarate(2-) <=> maleate(2-)  (intracellular)
   Genes: PGA2_c20000
   KEGG R01087

2. L-aspartate:oxygen oxidoreductase, EC 1.4.3.16
   H(+) + hydrogen peroxide + Iminoaspartate <=> dioxygen + L-aspartate(1-)  (intracellular)
   Genes: PGA2_c25800
   KEGG R00481

3. L-aspartate:NADP+ oxidoreductase (deaminating), EC 1.4.1.21
   H(+) + H(+) + Iminoaspartate + NADPH <=> L-aspartate(1-) + NADP(+)  (intracellular)
   Genes: PGA2_c25800
   KEGG R07407

4. L-aspartate:NAD+ oxidoreductase (deaminating), EC 1.4.1.21
   H(+) + H(+) + NADH(2-) + Iminoaspartate <=> L-aspartate(1-) + NAD(+)  (intracellular)
   Genes: PGA2_c25800
   KEGG R07410

5. deamido-NAD+:ammonia ligase (AMP-forming), EC 6.3.1.5, 6.3.5.1
   H(+) + diphosphate(3-) + AMP + NAD(+) <=> NH4(+) + ATP + deamido-NAD(2-)  (intracellular)
   Genes: PGA2_c24480
   KEGG R00189

6. Deamino-NAD+ nucleotidohydrolase, EC 3.6.1.22, 3.6.1.9
   H2O + deamido-NAD(2-) <=> 2 H(+) + AMP + nicotinate beta-D-ribonucleotide  (intracellular)
   Genes: PGA2_c28130
   KEGG R03004

7. Nicotinate-nucleotide:pyrophosphate phosphoribosyltransferase (carboxylating), EC 2.4.2.19
   2 H(+) + 5-phosphoribosyl diphosphate + quinolinate(2-) <=> diphosphate(3-) + CO(2) + nicotinate beta-D-ribonucleotide  (intracellular)
   Genes: PGA2_c25810
   KEGG R03348

8. Nicotinate D-ribonucleotide phosphohydrolase, EC 3.1.3.5
   nicotinate beta-D-ribonucleotide + H2O <=> beta-D-ribosylnicotinate + phosphate  (intracellular)
   Genes: PGA2_c10620 or PGA2_c12160
   KEGG R03346

9. Nicotinate D-ribonucleoside:orthophosphate ribosyltransferase, EC 2.4.2.1
   H(+) + nicotinate + alpha-D-ribose 1-phosphate(2-) <=> beta-D-ribosylnicotinate + phosphate  (intracellular)
   Genes: PGA2_c03370
   KEGG R02295

10. ATP:nicotinamide-nucleotide adenylyltransferase, EC 2.7.7.1, 2.7.7.18
   H(+) + nicotinate beta-D-ribonucleotide + ATP <=> diphosphate(3-) + deamido-NAD(2-)  (intracellular)
   Genes: PGA2_c24320
   KEGG R03005

11. Deamido-NAD+:L-glutamine amido-ligase (AMP-forming), EC 6.3.1.5, 6.3.5.1
   H2O + ATP + deamido-NAD(2-) + L-glutamine zwitterion <=> H(+) + diphosphate(3-) + AMP + NAD(+) + L-glutamate  (intracellular)
   Genes: PGA2_c24480
   KEGG R00257

12. NAD+ phosphohydrolase, EC 3.6.1.22, 3.6.1.9, 6.5.1.2
   H2O + NAD(+) <=> 2 H(+) + AMP + beta-nicotinamide D-ribonucleotide  (intracellular)
   Genes: PGA2_c28130
   KEGG R00103

13. ATP:nicotinamide-nucleotide adenylyltransferase, EC 2.7.7.1, 2.7.7.18
   H(+) + ATP + beta-nicotinamide D-ribonucleotide <=> diphosphate(3-) + NAD(+)  (intracellular)
   Genes: PGA2_c24320
   KEGG R00137

14. ATP:NAD+ 2'-phosphotransferase, EC 2.7.1.23
   H(+) + NADP(+) + ADP <=> ATP + NAD(+)  (intracellular)
   Genes: PGA2_c11880 or PGA2_c01080 or PGA2_c09900 or PGA2_c09910
   KEGG R00104

15. NADPH:NAD+ oxidoreductase, EC 1.6.1.1, 1.6.1.2
   NADPH + NAD(+) <=> NADH(2-) + NADP(+)  (intracellular)
   Genes: PGA2_c01080 or PGA2_c09900 or PGA2_c09910 or PGA2_c11880
   KEGG R00112

16. Nicotinate D-ribonucleotide:diphosphate phosphoribosyltransferase, EC 2.4.2.11
   H(+) + nicotinate + 5-phosphoribosyl diphosphate <=> diphosphate(3-) + nicotinate beta-D-ribonucleotide  (intracellular)
   Genes: PGA2_c00570
   KEGG R01724

17. Nicotinamide ribonucleotide phosphohydrolase, EC 3.1.3.5
   H2O + beta-nicotinamide D-ribonucleotide <=> beta-nicotinamide D-riboside + phosphate  (intracellular)
   Genes: PGA2_c10620 or PGA2_c12160
   KEGG R02323

18. N-Ribosylnicotinamide:orthophosphate ribosyltransferase, EC 2.4.2.1
   H(+) + nicotinamide + alpha-D-ribose 1-phosphate(2-) <=> beta-nicotinamide D-riboside + phosphate  (intracellular)
   Genes: PGA2_c03370
   KEGG R02294

19. Nicotinamide amidohydrolase, EC 3.5.1.19
   H2O + nicotinamide <=> NH4(+) + nicotinate  (intracellular)
   Genes: PGA2_c00550
   KEGG R01268

20. glycerone phosphate:iminosuccinate alkyltransferase (cyclizing), EC 2.5.1.72
   Iminoaspartate + glycerone phosphate <=> 2 H2O + quinolinate(2-) + phosphate  (intracellular)
   Genes: PGA2_c25790
   KEGG R04292

Genes: PGA2_c20000, PGA2_c28130, PGA2_c25800, PGA2_c25790, PGA2_c25810, PGA2_c10620, PGA2_c12160, PGA2_c03370, PGA2_c24320, PGA2_c24480, PGA2_c00570, PGA2_c00550, PGA2_c11880, PGA2_c01080, PGA2_c09900, PGA2_c09910